Fatty acid oxidation in Haemophilus parainfluenzae HK262
Subsystem of AGORA2 Haemophilus parainfluenzae HK262, a genome-scale metabolic model of Haemophilus parainfluenzae HK262, version 2.01. It holds 4 reactions and 6 genes.
Reactions are grouped by the subsystem they have in other AGORA2 strains.

- H2O + O-Acylcarnitine <-> R total + L-Carnitine + H+ in the cytoplasm. O-Acylcarnitine acylhydrolase, encoded by WP_005698853.1.
- acyl carrier protein + Acetyl-CoA <-> Acetyl-ACP + CoA in the cytoplasm. Acetyl Coenzyme A Acp Transacylase (EC 2.3.1.38), encoded by HMPREF1118_RS04925 and unknown gene.
- acyl carrier protein + Malonyl-CoA <-> CoA + Malonyl-[acyl-carrier protein] in the cytoplasm. Malonyl Coenzyme A-Acp Transacylase (EC 2.3.1.85), encoded by HMPREF1118_RS04920 or WP_005698031.1.
- O2 + Palmitoyl-CoA (n-C16:0CoA) + All-trans-Retinol -> Retinyl Palmitate + CoA + H2O in the cytoplasm. Palmitoyl-CoA:retinol O-acyltransferase, encoded by WP_005697525.1 or HMPREF1118_RS07575.